Path2Models BMID000000140998: Pantothenate and CoA biosynthesis
Organism: Borrelia turicatae (strain 91E135)
11 reactions and 10 genes.
The model assigns no subsystems; reactions are grouped by the KEGG pathway of their KEGG reaction, so a group may be only a fragment of its pathway. Arrows are two-way because the pipeline did not curate directions.

1. ATP:dephospho-CoA 3'-phosphotransferase, EC 2.7.1.24
   H(+) + CoA + ADP ⇌ ATP + 3'-dephospho-CoA(2-)  (intracellular)
   Genes: BT0547 or MetaCyc_GJ88_545_MONOMER
   KEGG R00130

2. ATP:pantetheine-4'-phosphate adenylyltransferase, EC 2.7.7.3
   H(+) + ATP + D-pantetheine 4'-phosphate ⇌ diphosphate(3-) + 3'-dephospho-CoA(2-)  (intracellular)
   Genes: BT0702 or MetaCyc_GJ88_703_MONOMER
   KEGG R03035

3. Dephospho-CoA nucleotidohydrolase, EC 3.6.1.9
   H2O + 3'-dephospho-CoA(2-) ⇌ 2 H(+) + AMP + D-pantetheine 4'-phosphate  (intracellular)
   Genes: BT0702
   KEGG R03036

4. ATP:pantothenate 4'-phosphotransferase, EC 2.7.1.33, 2.7.1.34
   H(+) + D-pantetheine 4'-phosphate + ADP ⇌ pantetheine + ATP  (intracellular)
   Genes: BT0527
   KEGG R02971

5. N-[(R)-4'-Phosphopantothenoyl]-L-cysteine carboxy-lyase, EC 4.1.1.36
   H(+) + N-[(R)-4-phosphonatopantothenoyl]-L-cysteinate ⇌ CO(2) + D-pantetheine 4'-phosphate  (intracellular)
   Genes: BT0812 or MetaCyc_GJ88_819_MONOMER
   KEGG R03269

6. [Acyl-carrier-protein] 4'-pantetheine-phosphohydrolase, EC 3.1.4.14
   H2O + holo-[acyl-carrier protein] ⇌ apo-[acyl-carrier protein] + D-pantetheine 4'-phosphate  (intracellular)
   KEGG R01623

7. CoA:apo-[acyl-carrier-protein] pantetheinephosphotransferase, EC 2.7.8.-, 2.7.8.7
   CoA + apo-[acyl-carrier protein] ⇌ adenosine 3',5'-bisphosphate + holo-[acyl-carrier protein]  (intracellular)
   Genes: BT0010 or MetaCyc_GJ88_10_MONOMER
   KEGG R01625

8. (R)-4'-Phosphopantothenate:L-cysteine ligase, EC 6.3.2.5
   H(+) + diphosphate(3-) + AMP + N-[(R)-4-phosphonatopantothenoyl]-L-cysteinate ⇌ ATP + (R)-4'-phosphopantothenate + L-cysteine zwitterion  (intracellular)
   Genes: BT0812
   KEGG R04230

9. (R)-4'-Phosphopantothenate:L-cysteine ligase, EC 6.3.2.5
   (R)-4'-phosphopantothenate + L-cysteine zwitterion + CTP(3-) ⇌ H(+) + diphosphate(3-) + CMP + N-[(R)-4-phosphonatopantothenoyl]-L-cysteinate  (intracellular)
   Genes: BT0812 or MetaCyc_GJ88_819_MONOMER
   KEGG R04231

10. ATP:pantothenate 4'-phosphotransferase, EC 2.7.1.33
   H(+) + N-[(R)-4-phosphonatopantothenoyl]-L-cysteinate + ADP ⇌ ATP + N-[(R)-pantothenoyl]-L-cysteinate  (intracellular)
   Genes: BT0527
   KEGG R04391

11. ATP:pantothenate 4'-phosphotransferase, EC 2.7.1.33
   H(+) + (R)-4'-phosphopantothenate + ADP ⇌ ATP + (R)-pantothenate  (intracellular)
   Genes: BT0527 or MetaCyc_GJ88_522_MONOMER
   KEGG R03018

Genes: BT0547, MetaCyc_GJ88_545_MONOMER, BT0010, MetaCyc_GJ88_10_MONOMER, BT0527, BT0812, MetaCyc_GJ88_819_MONOMER, MetaCyc_GJ88_522_MONOMER, BT0702, MetaCyc_GJ88_703_MONOMER